One subsystem of SRR9205757.asm1 (Gibbons-Lab/2021_microbiome_course_data), a genome-scale metabolic model of an organism or community that the file does not name: 18 reactions and 18 genes.
The model file names no subsystems; reactions are grouped by the subsystem or pathway that their identifiers have in BiGG, VMH, KEGG or MetaCyc, so a group may be only a fragment of its pathway.

- N-Formyl-L-glutamate + H2O -> Formate + L-Glutamate + H+ in the cytosol. N Formyl L glutamate amidohydrolase, no gene assigned.
- L-Glutamate + 3-(Imidazol-4-yl)-2-oxopropyl phosphate -> 2-Oxoglutarate + L-Histidinol phosphate in the cytosol. Histidinol-phosphate transaminase (EC 2.6.1.9), encoded by k141_185_30 or k141_266_23 or k141_288_24 or (k141_190_25 and k141_287_103) or (k141_190_25 and k141_288_24).
- H2O + L-Histidinol phosphate -> L-Histidinol + Phosphate in the cytosol. Histidinol-phosphatase (EC 3.1.3.15), encoded by k141_185_31 or k141_33_333.
- H2O + L-Histidinol + 2 NAD+ -> 3 H+ + L-Histidine + 2 NADH in the cytosol. Histidinol dehydrogenase, cytosol (EC 1.1.1.23), encoded by k141_185_29.
- L-Histidine -> Ammonium + Urocanate in the cytosol. Histidase r (EC 4.3.1.3), encoded by k141_110_70.
- H2O + Urocanate -> 4-Imidazolone-5-propanoate in the cytosol. Urocanase (EC 4.2.1.49), encoded by k141_110_66.
- 4-Imidazolone-5-propanoate + H2O -> N-Formimidoyl-L-glutamate in the cytosol. Imidazolonepropionase (EC 3.5.2.7), encoded by k141_110_68.
- N-Formimidoyl-L-glutamate + 5,6,7,8-Tetrahydrofolate -> 5-Formiminotetrahydrofolate + L-Glutamate in the cytosol. Formimidoyltransferase cyclodeaminase (EC 2.1.2.5, 4.3.1.4), encoded by k141_110_67.
- H2O + L-Histidinol + 2 NAD+ -> 3 H+ + L-Histidine + 2 NADH in the cytosol. Histidinol dehydrogenase (EC 1.1.1.23), encoded by k141_185_29.
- L-Histidinol + NAD+ <-> H+ + L-histidinal + NADH in the cytosol. Histidinol dehydrogenase step (Histidinal forming), encoded by k141_185_29.
- H2O + L-histidinal + NAD+ -> 2 H+ + L-Histidine + NADH in the cytosol. Histidinol dehydrogenase (histidine forming), encoded by k141_185_29.
- ATP + Alpha-D-Ribose 5-phosphate <-> AMP + H+ + 5-Phospho-alpha-D-ribose 1-diphosphate in the cytosol. Phosphoribosylpyrophosphate synthetase (EC 2.7.6.1), encoded by k141_350_238.
- ATP + 5-Phospho-alpha-D-ribose 1-diphosphate -> Diphosphate + 1-(5-Phosphoribosyl)-ATP in the cytosol. ATP phosphoribosyltransferase (EC 2.4.2.17), encoded by k141_185_28.
- H2O + 1-(5-Phosphoribosyl)-ATP -> H+ + Diphosphate + 1-(5-Phosphoribosyl)-AMP in the cytosol. Phosphoribosyl-ATP pyrophosphatase (EC 3.6.1.31), encoded by k141_185_29 or k141_190_22 or k141_311_38.
- H2O + 1-(5-Phosphoribosyl)-AMP -> 1-(5-Phosphoribosyl)-5-[(5-phosphoribosylamino)methylideneamino]imidazole-4-carboxamide in the cytosol. Phosphoribosyl-AMP cyclohydrolase (EC 3.5.4.19), encoded by k141_185_29 or k141_190_22.
- 1-(5-Phosphoribosyl)-5-[(5-phosphoribosylamino)methylideneamino]imidazole-4-carboxamide <-> 5-[(5-phospho-1-deoxyribulos-1-ylamino)methylideneamino]-1-(5-phosphoribosyl)imidazole-4-carboxamide in the cytosol. 1-(5-phosphoribosyl)-5-[(5-phosphoribosylamino)methylideneamino)imidazole-4-carboxamide isomerase (EC 5.3.1.16), encoded by k141_190_24.
- L-Glutamine + 5-[(5-phospho-1-deoxyribulos-1-ylamino)methylideneamino]-1-(5-phosphoribosyl)imidazole-4-carboxamide -> 5-Amino-1-(5-Phospho-D-ribosyl)imidazole-4-carboxamide + D-erythro-1-(Imidazol-4-yl)glycerol 3-phosphate + L-Glutamate + H+ in the cytosol. Imidazole-glycerol-3-phosphate synthase (EC 2.4.2.-, 4.1.3.-), encoded by k141_190_23 or k141_190_25 or (k141_190_23 and k141_190_25).
- D-erythro-1-(Imidazol-4-yl)glycerol 3-phosphate -> H2O + 3-(Imidazol-4-yl)-2-oxopropyl phosphate in the cytosol. Imidazoleglycerol-phosphate dehydratase (EC 4.2.1.19), encoded by k141_185_31.

Genes: k141_185_28, k141_110_67, k141_185_29, k141_110_70, k141_185_31, k141_33_333, k141_185_30, k141_266_23, k141_288_24, k141_190_25, k141_287_103, k141_190_23, k141_110_68, k141_190_22, k141_311_38, k141_190_24, k141_350_238, k141_110_66

Subsystem: Histidine metabolism